A KEGG organism pathway
Organism: Gordonia sp. NB41Y (Prokaryotes > Bacteria > Actinomycetota > Gordonia)
Projected from a reference pathway through KEGG orthologs, so not all of it need apply to this organism.
Only part of this genome's gene assignments is listed here.

Reaction sequence 1 (genes listed for only part of it)
(1) Oxaloacetate + Acetyl-CoA => Citrate. Reaction R00351.
(2) Citrate => Isocitrate. Citrate <=> cis-Aconitate + H2O (R01325, EC 4.2.1.3). Catalysed by aconitate hydratase A / 2-methylisocitrate dehydratase: acnA (Q9K23_01135). Then: Isocitrate <=> cis-Aconitate + H2O (R01900, EC 4.2.1.3). Catalysed by aconitate hydratase A / 2-methylisocitrate dehydratase: acnA. Alternatively: Citrate <=> Isocitrate (R01324, EC 4.2.1.3). Catalysed by aconitate hydratase A / 2-methylisocitrate dehydratase: acnA.
(3) Isocitrate => 2-Oxoglutarate. Reaction R01899 then R00268 or R00267 or R00709.

Reaction sequence 2 (genes listed for only part of it)
(1) Pyruvate => (S)-2-Acetolactate. (S)-2-Acetolactate + CO2 <=> 2 Pyruvate (R00226, EC 2.2.1.6). Catalysed by acetolactate synthase I/III small subunit: ilvN (Q9K23_21855).
(2) (S)-2-Acetolactate <=> 3-Hydroxy-3-methyl-2-oxobutanoic acid (R05071, EC 1.1.1.86). Catalysed by ketol-acid reductoisomerase: ilvC (Q9K23_21860).
(3) 3-Hydroxy-3-methyl-2-oxobutanoic acid => (R)-2,3-Dihydroxy-3-methylbutanoate. (R)-2,3-Dihydroxy-3-methylbutanoate + NADP+ <=> 3-Hydroxy-3-methyl-2-oxobutanoic acid + NADPH + H+ (R04440, EC 1.1.1.86). Catalysed by ketol-acid reductoisomerase: ilvC.
* Alternative to steps 2-3: (S)-2-Acetolactate => (R)-2,3-Dihydroxy-3-methylbutanoate. (R)-2,3-Dihydroxy-3-methylbutanoate + NADP+ <=> (S)-2-Acetolactate + NADPH + H+ (R04439, EC 1.1.1.86). Catalysed by ketol-acid reductoisomerase: ilvC.
(4) (R)-2,3-Dihydroxy-3-methylbutanoate => 3-Methyl-2-oxobutanoic acid. (R)-2,3-Dihydroxy-3-methylbutanoate <=> 3-Methyl-2-oxobutanoic acid + H2O (R04441, EC 4.2.1.9). Catalysed by dihydroxy-acid dehydratase: ilvD (Q9K23_21835).
(5) 3-Methyl-2-oxobutanoic acid <=> L-Valine. Reaction R01214.
(6) New starting compound: 2-Oxobutanoate => (S)-2-Aceto-2-hydroxybutanoate. Pyruvate + 2-Oxobutanoate <=> (S)-2-Aceto-2-hydroxybutanoate + CO2 (R08648, EC 2.2.1.6). Catalysed by acetolactate synthase I/III small subunit: ilvN.
(7) (S)-2-Aceto-2-hydroxybutanoate <=> (R)-3-Hydroxy-3-methyl-2-oxopentanoate (R05069, EC 1.1.1.86). Catalysed by ketol-acid reductoisomerase: ilvC.
(8) (R)-3-Hydroxy-3-methyl-2-oxopentanoate => (R)-2,3-Dihydroxy-3-methylpentanoate. (R)-2,3-Dihydroxy-3-methylpentanoate + NADP+ <=> (R)-3-Hydroxy-3-methyl-2-oxopentanoate + NADPH + H+ (R05068, EC 1.1.1.86). Catalysed by ketol-acid reductoisomerase: ilvC.
(9) (R)-2,3-Dihydroxy-3-methylpentanoate => (S)-3-Methyl-2-oxopentanoic acid. (R)-2,3-Dihydroxy-3-methylpentanoate <=> (S)-3-Methyl-2-oxopentanoic acid + H2O (R05070, EC 4.2.1.9). Catalysed by dihydroxy-acid dehydratase: ilvD.
(10) (S)-3-Methyl-2-oxopentanoic acid <=> L-Isoleucine. Reaction R02199.

Reaction sequence 3 (genes listed for only part of it)
(1) 3-Methyl-2-oxobutanoic acid + Acetyl-CoA => alpha-Isopropylmalate. alpha-Isopropylmalate + CoA <=> Acetyl-CoA + 3-Methyl-2-oxobutanoic acid + H2O (R01213, EC 2.3.3.13). Catalysed by 2-isopropylmalate synthase: leuA (Q9K23_10480).
(2) alpha-Isopropylmalate => (2R,3S)-3-Isopropylmalate. alpha-Isopropylmalate <=> 2-Isopropylmaleate + H2O (R03968, EC 4.2.1.33). Catalysed by 3-isopropylmalate/(R)-2-methylmalate dehydratase large subunit: leuC (Q9K23_21935); 3-isopropylmalate/(R)-2-methylmalate dehydratase small subunit: leuD (Q9K23_21940). Then: (2R,3S)-3-Isopropylmalate <=> 2-Isopropylmaleate + H2O (R04001, EC 4.2.1.33). Catalysed by 3-isopropylmalate/(R)-2-methylmalate dehydratase large subunit: leuC; 3-isopropylmalate/(R)-2-methylmalate dehydratase small subunit: leuD.
(3) (2R,3S)-3-Isopropylmalate => 4-Methyl-2-oxopentanoate. Reaction R04426 then R01652.

Further reactions
* N-Acetyl-L-glutamate => N-Acetyl-L-glutamate 5-phosphate. ATP + N-Acetyl-L-glutamate <=> ADP + N-Acetyl-L-glutamate 5-phosphate (R02649, EC 2.7.2.8). Catalysed by acetylglutamate kinase: argB (Q9K23_24170).
* N-Acetyl-L-glutamate 5-phosphate => N-Acetyl-L-glutamate 5-semialdehyde. N-Acetyl-L-glutamate 5-semialdehyde + Orthophosphate + NADP+ <=> N-Acetyl-L-glutamate 5-phosphate + NADPH + H+ (R03443, EC 1.2.1.38). Catalysed by N-acetyl-gamma-glutamyl-phosphate reductase: argC (Q9K23_24160).
* (R)-2-Methylmalate => 2-Methylmaleate. (R)-2-Methylmalate <=> 2-Methylmaleate + H2O (R03896, EC 4.2.1.35). Catalysed by 3-isopropylmalate/(R)-2-methylmalate dehydratase large subunit: leuC; 3-isopropylmalate/(R)-2-methylmalate dehydratase small subunit: leuD.
* 2-Methylmaleate => D-erythro-3-Methylmalate. 2-Methylmaleate + H2O <=> D-erythro-3-Methylmalate (R03898, EC 4.2.1.35). Catalysed by 3-isopropylmalate/(R)-2-methylmalate dehydratase large subunit: leuC; 3-isopropylmalate/(R)-2-methylmalate dehydratase small subunit: leuD.
* 2-Oxoglutarate => Succinyl-CoA. 2-Oxoglutarate + CoA + NAD+ <=> Succinyl-CoA + CO2 + NADH + H+ (R08549, EC 1.2.1.105). Catalysed by dihydrolipoyl dehydrogenase: lpdA (Q9K23_09330).
* 2-Oxoadipate => Glutaryl-CoA. 2-Oxoadipate + CoA + NAD+ <=> Glutaryl-CoA + CO2 + NADH + H+ (R01933, EC 1.2.1.-). Catalysed by dihydrolipoyl dehydrogenase: lpdA.
* Pyruvate => Acetyl-CoA. Pyruvate + CoA + NAD+ <=> Acetyl-CoA + CO2 + NADH + H+ (R00209, EC 1.2.1.104). Catalysed by pyruvate dehydrogenase E1 component: aceE (Q9K23_22740); dihydrolipoyl dehydrogenase: lpdA.
* 3-Methyl-2-oxobutanoic acid => 2-Methylpropanoyl-CoA. 3-Methyl-2-oxobutanoic acid + CoA + NAD+ <=> 2-Methylpropanoyl-CoA + CO2 + NADH + H+ (R01210, EC 1.2.1.25). Catalysed by dihydrolipoyl dehydrogenase: lpdA.
* (S)-3-Methyl-2-oxopentanoic acid => (S)-2-Methylbutanoyl-CoA. (S)-3-Methyl-2-oxopentanoic acid + CoA + NAD+ <=> (S)-2-Methylbutanoyl-CoA + CO2 + NADH + H+ (R03171, EC 1.2.1.25). Catalysed by dihydrolipoyl dehydrogenase: lpdA.
* alpha-Isopropylmalate => (2R,3S)-3-Isopropylmalate. (2R,3S)-3-Isopropylmalate <=> alpha-Isopropylmalate (R10170, EC 4.2.1.33). Catalysed by 3-isopropylmalate/(R)-2-methylmalate dehydratase large subunit: leuC; 3-isopropylmalate/(R)-2-methylmalate dehydratase small subunit: leuD.
* 4-Methyl-2-oxopentanoate => 3-Methylbutanoyl-CoA. 4-Methyl-2-oxopentanoate + CoA + NAD+ <=> 3-Methylbutanoyl-CoA + CO2 + NADH + H+ (R01651, EC 1.2.1.25). Catalysed by dihydrolipoyl dehydrogenase: lpdA.
* 2-(2'-Methylthio)ethylmalic acid <=> 3-(2'-Methylthio)ethylmalic acid (R08620, EC 4.2.1.170). Catalysed by 3-isopropylmalate/(R)-2-methylmalate dehydratase large subunit: leuC.
* 2-(3'-Methylthio)propylmalic acid <=> 3-(3'-Methylthio)propylmalic acid (R08624, EC 4.2.1.170). Catalysed by 3-isopropylmalate/(R)-2-methylmalate dehydratase large subunit: leuC.
* 2-(4'-Methylthio)butylmalic acid <=> 3-(4'-Methylthio)butylmalic acid (R08628, EC 4.2.1.170). Catalysed by 3-isopropylmalate/(R)-2-methylmalate dehydratase large subunit: leuC.
* 2-(5'-Methylthio)pentylmalic acid <=> 3-(5'-Methylthio)pentylmalic acid (R08634, EC 4.2.1.170). Catalysed by 3-isopropylmalate/(R)-2-methylmalate dehydratase large subunit: leuC.
* 2-(6'-Methylthio)hexylmalic acid <=> 3-(6'-Methylthio)hexylmalic acid (R08641, EC 4.2.1.170). Catalysed by 3-isopropylmalate/(R)-2-methylmalate dehydratase large subunit: leuC.
* 2-(7'-Methylthio)heptylmalic acid <=> 3-(7'-Methylthio)heptylmalic acid (R08645, EC 4.2.1.170). Catalysed by 3-isopropylmalate/(R)-2-methylmalate dehydratase large subunit: leuC.

Name of this pathway: 2-Oxocarboxylic acid metabolism - Gordonia sp. NB41Y
KEGG pathway gon01210
Class: Pathway map

Modules complete in this genome
* Citrate cycle, first carbon oxidation, oxaloacetate => 2-oxoglutarate (M00010)
* Citrate cycle, second carbon oxidation, 2-oxoglutarate => oxaloacetate (M00011)
